"Branch-chain amino acids metabolism, Valine, leucine and isoleucine biosynthesis" in an organism or community that the file does not name
Subsystem of iPfu, Genome-scale metabolic model of Pyrococcus furiosus Strain DSM 3638 (zhanglab/GEM-iPfu), a genome-scale metabolic model of an organism or community that the file does not name. It holds 3 reactions and 5 genes.

1. 2-methylmaleate hydratase, EC 4.2.1.35
   H2O + Citraconic acid <=> D-erythro-3-Methylmalate  (cytosol)
   Genes: (PF1680 and PF1679) or (PF0939 and PF0938)
   Evidence: PMID 17767731, 17449626

2. (2R,3S)-3-methylmalate:NAD+ oxidoreductase, EC 1.1.1.85
   NAD + D-erythro-3-Methylmalate => NADH + CO2 + Proton (H+) + 2-Oxobutanoate  (cytosol)
   Genes: PF0940

3. (R)-Citramalate synthase, EC 2.3.1.182
   H2O + Pyruvate (Pyr) + Acetyl-CoA (AcCoA) <=> Coenzyme A (CoA) + D-Citramalate  (cytosol)
   Note: "fill the gap to produce 2-oxobutanoate (from pyruvate), to complete the biosynthesis of isoleucine. However, till now, no pyrococcus have this gene in the genome."

Genes: PF0940, PF1680, PF1679, PF0939, PF0938